Pathway: Novobiocin biosynthesis - Helicobacter pylori oki154
KEGG pathway hpye00401
Organism: Helicobacter pylori oki154 (Prokaryotes > Bacteria > Campylobacterota > Helicobacter)
Genes are placed on KEGG's reference pathway by orthology. The organism may not use every step.
Class: Metabolism > Biosynthesis of other secondary metabolites

Reactions
- L-Tyrosine <=> 3-(4-Hydroxyphenyl)pyruvate. L-Tyrosine + 2-Oxoglutarate <=> 3-(4-Hydroxyphenyl)pyruvate + L-Glutamate (R00734, EC 2.6.1.1). Catalysed by aspartate aminotransferase: HPOKI154_03425.
- Prephenate => 3-(4-Hydroxyphenyl)pyruvate. Prephenate + NAD+ <=> 3-(4-Hydroxyphenyl)pyruvate + CO2 + NADH + H+ (R01728, EC 1.3.1.12). Catalysed by prephenate dehydrogenase: HPOKI154_06965.
